Lactobacillus plantarum strain Nizo2258 (Tjmoutinho/Lactobacillus): Geraniol degradation
Organism: Lactiplantibacillus plantarum
4 reactions and 2 genes.
The model file names no subsystems; reactions are grouped by the subsystem or pathway that their identifiers have in BiGG, VMH, KEGG or MetaCyc, so a group may be only a fragment of its pathway.

- H2O + NAD + Geranial ⇌ NADH + 2 H+ + Geranic acid in the cytosol. rxn07875 (EC 1.2.1.-, 1.2.1.86), encoded by 1590_._233_._peg_._5.
- 3-Hydroxy-3-(4-methylpent-3-en-1-yl)glutaryl-CoA ⇌ Acetate + 7-Methyl-3-oxo-6-octenoyl-CoA in the cytosol. 3-hydroxy-3-(4-methylpent-3-en-1-yl)glutaryl-CoA acetate-lyase (7-methyl-3-oxooct-6-enoyl-CoA-forming) (EC 4.1.3.26, 4.1.3.4), encoded by 1590_._233_._peg_._2048.
- H2O + NAD + (R)-(+)-Citronellal ⇌ NADH + 2 H+ + Citronellate in the cytosol. rxn07876 (EC 1.2.1.-), encoded by 1590_._233_._peg_._5.
- H2O + NAD + (S)-(-)-Citronellal ⇌ NADH + 2 H+ + Citronellate in the cytosol. rxn07885 (EC 1.2.1.-), encoded by 1590_._233_._peg_._5.

Genes: 1590_._233_._peg_._5, 1590_._233_._peg_._2048